SRR9222331.asm1 (Gibbons-Lab/2021_microbiome_course_data): Transport of unknown mechanism
Organism: an organism or community that the file does not name
6 reactions and 1 gene.
The model file names no subsystems; reactions are grouped by the subsystem or pathway that their identifiers have in BiGG, VMH, KEGG or MetaCyc, so a group may be only a fragment of its pathway.

1. Release of biotin across the basolatral membrane
   Biotin [cytosol] ⇌ Biotin [extracellular space]
   Genes: k79_62_52

2. DH23t
   2,3-Dihydroxybenzoate [cytosol] + H+ [cytosol] → 2,3-dihydroxybenzoate [extracellular space]

3. HAMt
   Hydroxylamine [extracellular space] → Hydroxylamine [cytosol]

4. IBTOLt
   Isobutanol [cytosol] → Isobutanol [extracellular space]

5. Transport of (R)-Pantothenate
   (R)-Pantothenate [extracellular space] ⇌ (R)-Pantothenate [cytosol]

6. Thiamine transprot (passive - red blood cell)
   Thiamin [extracellular space] ⇌ Thiamin [cytosol]